Thiamine metabolism in Shewanella baltica
Subsystem of Shewanella_baltica_S32_bc27_testmultiplegenomes (TheMEMOLab/SalmonMicrobialGenomeAtlas_SMGA), a genome-scale metabolic model of Shewanella baltica. It holds 8 reactions and 3 genes.

- 5-amino-1-(5-phospho-D-ribosyl)imidazole + H2O + NAD+ => 4-Amino-2-methyl-5-phosphomethylpyrimidine + 2 Formate + 3 H+ + NADH in the cytosol. 4-amino-2-methyl-5-phosphomethylpyrimidine synthetase, encoded by Shewanella_baltica_S32_bc27__testmultiplegenomes.RAST.CDS.2422.
- 4-Amino-2-methyl-5-phosphomethylpyrimidine + ATP => 2-Methyl-4-amino-5-hydroxymethylpyrimidine diphosphate + ADP in the cytosol. phosphomethylpyrimidine kinase (EC 2.7.4.7), encoded by Shewanella_baltica_S32_bc27__testmultiplegenomes.RAST.CDS.2421.
- 2-Methyl-4-amino-5-hydroxymethylpyrimidine diphosphate + 4-Methyl-5-(2-phosphoethyl)-thiazole + H+ => Diphosphate + Thiamin monophosphate in the cytosol. thiamine-phosphate diphosphorylase (EC 2.5.1.3), encoded by Shewanella_baltica_S32_bc27__testmultiplegenomes.RAST.CDS.2421.
- ATP + Thiamin monophosphate => ADP + Thiamine diphosphate in the cytosol. thiamine-phosphate kinase (EC 2.7.4.16), encoded by Shewanella_baltica_S32_bc27__testmultiplegenomes.RAST.CDS.3342.
- 5-amino-1-(5-phospho-D-ribosyl)imidazole + S-Adenosyl-L-methionine => 4-Amino-2-methyl-5-phosphomethylpyrimidine + carbon monoxide + 5-Deoxyadenosine + Formate + 2 H+ + L-methionine in the cytosol. 4-amino-2-methyl-5-phosphomethylpyrimidine synthetase, encoded by Shewanella_baltica_S32_bc27__testmultiplegenomes.RAST.CDS.2422.
- glyoxylate + Ammonium => H2O + Iminoglycine in the cytosol. RXN-13329.c, no gene assigned.
- 4-Amino-5-hydroxymethyl-2-methylpyrimidine + ATP => 4-Amino-2-methyl-5-phosphomethylpyrimidine + ADP + H+ in the cytosol. hydroxymethylpyrimidine kinase (ATP) (EC 2.7.1.49), encoded by Shewanella_baltica_S32_bc27__testmultiplegenomes.RAST.CDS.2421.
- ATP + Thiamin => ADP + H+ + Thiamin monophosphate in the cytosol. thiamine kinase (EC 2.7.1.89), no gene assigned.